Organism: Saccharomyces cerevisiae
Category: Metabolite Pathway / Metabolic

Reactions:
1. Adenosine triphosphate + Water + LysoPC(16:0) => Adenosine diphosphate + Phosphate + LysoPC(16:0); catalysed by Phospholipid-transporting ATPase (DNF2, LEM3, DNF1); in Cell Membrane
2. LysoPC(16:0) => PC(16:0/16:0); catalysed by Ale1p acyltransferase
3. Water + LysoPC(16:0) => a carboxylate + Glycerophosphocholine; catalysed by Lysophospholipase NTE1 (NTE1); EC 3.1.1.5
4. Water + Glycerophosphocholine => Hydrogen Ion + Choline + Glycerol 3-phosphate; catalysed by Glycerophosphodiester phosphodiesterase GDE1 (GDE1); EC 3.1.4.46
5. Choline + Adenosine triphosphate => Adenosine diphosphate + Hydrogen Ion + Phosphorylcholine; catalysed by Choline kinase (CKI1); EC 2.7.1.32
6. Cytidine triphosphate + Hydrogen Ion + Phosphorylcholine => CDP-Choline + Pyrophosphate; catalysed by Choline-phosphate cytidylyltransferase (PCT1); EC 2.7.7.15
7. CDP-Choline + DG(16:0/16:0/0:0) => Cytidine monophosphate + PC(16:0/16:0) + Hydrogen Ion; catalysed by diacylglycerol cholinephosphotransferase (CPT1)
8. Adenosine triphosphate + Water + Lyso-PI(0:0/16:0) => Adenosine diphosphate + Phosphate + Lyso-PI(0:0/16:0); catalysed by Phospholipid-transporting ATPase (DNF2, LEM3, DNF1); in Cell Membrane
9. Lyso-PI(0:0/16:0) => PI(16:0/16:0); catalysed by Ale1p acyltransferase; in Endoplasmic Reticulum Membrane
10. Adenosine triphosphate + Water + Lyso-PS(0:0/16:0) => Adenosine diphosphate + Phosphate + Lyso-PS(0:0/16:0); catalysed by Phospholipid-transporting ATPase (DNF2, LEM3, DNF1); in Cell Membrane
11. Lyso-PS(0:0/16:0) => PS(16:0/16:0); catalysed by Ale1p acyltransferase; in Endoplasmic Reticulum Membrane
12. Lyso-PI(16:0/0:0) + Adenosine triphosphate + Water => Adenosine diphosphate + Phosphate + Lyso-PI(16:0/0:0); catalysed by Phospholipid-transporting ATPase (DNF2, LEM3, DNF1); in Cell Membrane
13. Lyso-PI(16:0/0:0) => PI(16:0/16:0); catalysed by Ale1p acyltransferase; in Endoplasmic Reticulum Membrane
14. LysoPE(16:0/0:0) + Adenosine triphosphate + Water => Adenosine diphosphate + Phosphate + LysoPE(16:0/0:0); catalysed by Phospholipid-transporting ATPase (DNF2, LEM3, DNF1); in Cell Membrane
15. LysoPE(16:0/0:0) => PE(16:0/16:0); catalysed by Ale1p acyltransferase; in Mitochondrial Inner Membrane
16. PE(16:0/16:0) + S-Adenosylmethionine => S-Adenosylhomocysteine + PE-NMe(16:0/16:0) + Hydrogen Ion; catalysed by Phosphatidylethanolamine N-methyltransferase (CHO2); EC 2.1.1.17
17. PE-NMe(16:0/16:0) + S-Adenosylmethionine => S-Adenosylhomocysteine + Hydrogen Ion + PE-NMe2(16:0/16:0); catalysed by Phosphatidyl-N-methylethanolamine N-methyltransferase (OPI3); EC 2.1.1.17,2.1.1.71
18. PE-NMe2(16:0/16:0) + S-Adenosylmethionine => S-Adenosylhomocysteine + Hydrogen Ion + PC(16:0/16:0); catalysed by Phosphatidyl-N-methylethanolamine N-methyltransferase (OPI3)
19. Lyso-PS(16:0/0:0) + Adenosine triphosphate + Water => Adenosine diphosphate + Phosphate + Lyso-PS(16:0/0:0); catalysed by Phospholipid-transporting ATPase (DNF2, LEM3, DNF1); in Cell Membrane
20. 2 Lyso-PS(16:0/0:0) => PS(16:0/16:0); catalysed by Ale1p acyltransferase; in Endoplasmic Reticulum

Proteins:
Glycerophosphodiester phosphodiesterase GDE1 (GDE1, Q02979); diacylglycerol cholinephosphotransferase (CPT1, P17898); Lysophospholipase NTE1 (NTE1, Q04958); Choline kinase (CKI1, P20485); Choline-phosphate cytidylyltransferase (PCT1, P13259); Phosphatidyl-N-methylethanolamine N-methyltransferase (OPI3, P05375); Phosphatidylethanolamine N-methyltransferase (CHO2, P05374); Phospholipid-transporting ATPase DNF2 (DNF2, Q12675); Phospholipid-transporting ATPase DNF1 (DNF1, P32660); Ale1p acyltransferase; Alkylphosphocholine resistance protein LEM3 (LEM3, P42838)

Metabolites:
Adenosine diphosphate; Adenosine triphosphate; CDP-Choline; Choline; Cytidine monophosphate; Cytidine triphosphate; DG(16:0/16:0/0:0); Glycerol 3-phosphate; Glycerophosphocholine; Hydrogen Ion; Lyso-PI(0:0/16:0); Lyso-PI(16:0/0:0); Lyso-PS(0:0/16:0); Lyso-PS(16:0/0:0); LysoPC(16:0); LysoPE(16:0/0:0); PC(16:0/16:0); PE(16:0/16:0); PE-NMe(16:0/16:0); PE-NMe2(16:0/16:0); PI(16:0/16:0); PS(16:0/16:0); Phosphate; Phosphorylcholine; Pyrophosphate; S-Adenosylhomocysteine; S-Adenosylmethionine; Water; a carboxylate

Description:
Lysolipids such as lysophosphatidylethanolamine, lysophosphatidylcholine, lysophosphatidylserine and lysophosphatidylinositol get transported into the cell through a phospholipid ATPase. Once in the cytosol they are incorporated into the ER membrane through a Ale1p transport membrane where phosphatidylcholine is generated.

References:
PMID 17951629, PMID 9169872, PMID 24374639, PMID 16847258, PMID 9169873, PMID 14562106, PMID 14562095, PMID 9169875, PMID 2536698, PMID 9169871

Pathway: Lysolipid Incorporation into ER PC(16:0/16:0) (SMP0002514, PW002784)